PneurophiliaMK1 (maureencarey/paradigm): Nucleotide Metabolism
Organism: an organism or community that the file does not name
7 reactions and 4 genes.
The model file names no subsystems; reactions are grouped by the subsystem or pathway that their identifiers have in BiGG, VMH, KEGG or MetaCyc, so a group may be only a fragment of its pathway.

reaction | equation | compartment | EC | gene rule | PMID
NTP2 | DATP + H2O => DADP + H+ + Phosphate | cytosol | - | M153_19600011630-t31_1-p1 | -
DTTP nucleotidohydrolase | DTTP + H2O => DTDP + H+ + Phosphate | cytosol | 3.6.1.39, 3.6.1.5 | M153_19600011630-t31_1-p1 | -
5-Methylcytosine aminohydrolase | 5-Methylcytosine + H2O + H+ => Ammonium + Thymine | cytosol | 3.5.4.1 | M153_2565000230-t31_1-p1 | -
NTP8 | DUTP + H2O => DUDP + H+ + Phosphate | cytosol | 3.6.1.39 | M153_19600011630-t31_1-p1 | -
CTP synthase  NH3 | ATP + Ammonium + UTP => ADP + CTP + 2 H+ + Phosphate | cytosol | 6.3.4.2 | M153_2460003419-t31_1-p1 | -
CMP deaminase | CMP + H2O + H+ => Ammonium + UMP | cytosol | 3.5.4.12 | M153_8950003783-t31_1-p1 | -
NTP6 | DCTP + H2O => DCDP + H+ + Phosphate | cytosol | 3.6.1.15 | M153_19600011630-t31_1-p1 | -